A KEGG organism pathway
Organism: Acetobacter aceti (Prokaryotes > Bacteria > Alphaproteobacteria > Acetobacter) (part 3 of 6)
The steps and any description are KEGG's general ones. This genome's genes are matched to them by orthology.

Reaction sequence 37
1. L-Glutamate <=> L-Glutamyl 5-phosphate. ATP + L-Glutamate <=> ADP + L-Glutamyl 5-phosphate (R00239, EC 2.7.2.11). Catalysed by glutamate 5-kinase: A0U92_06920.
2. L-Glutamyl 5-phosphate <=> L-Glutamate 5-semialdehyde. L-Glutamate 5-semialdehyde + Orthophosphate + NADP+ <=> L-Glutamyl 5-phosphate + NADPH + H+ (R03313, EC 1.2.1.41). Catalysed by glutamate-5-semialdehyde dehydrogenase: proA (A0U92_10175).
3. L-Glutamate 5-semialdehyde <=> (S)-1-Pyrroline-5-carboxylate. L-Glutamate 5-semialdehyde <=> (S)-1-Pyrroline-5-carboxylate + H2O (R03314). Non-enzymatic.
4. (S)-1-Pyrroline-5-carboxylate <=> L-Proline. L-Proline + NADP+ <=> (S)-1-Pyrroline-5-carboxylate + NADPH + H+ (R01251, EC 1.5.1.2). Catalysed by pyrroline-5-carboxylate reductase: A0U92_12335.

Reaction sequence 38
1. Choline <=> Betaine aldehyde. Choline + Acceptor <=> Betaine aldehyde + Reduced acceptor (R01025, EC 1.1.99.1). Catalysed by choline dehydrogenase: A0U92_04595.
2. Betaine aldehyde <=> Betaine. Betaine aldehyde + NAD+ + H2O <=> Betaine + NADH + 2 H+ (R02565, EC 1.2.1.8). Catalysed by betaine-aldehyde dehydrogenase: A0U92_04600. Alternatively: Betaine aldehyde + NADP+ + H2O <=> Betaine + NADPH + 2 H+ (R02566, EC 1.2.1.8). Catalysed by betaine-aldehyde dehydrogenase: A0U92_04600.

Reaction sequence 39
1. Phosphatidylethanolamine <=> Phosphatidyl-N-methylethanolamine. S-Adenosyl-L-methionine + Phosphatidylethanolamine <=> S-Adenosyl-L-homocysteine + Phosphatidyl-N-methylethanolamine (R02056, EC 2.1.1.17). Catalysed by phosphatidylethanolamine/phosphatidyl-N-methylethanolamine N-methyltransferase: A0U92_11815.
2. Phosphatidyl-N-methylethanolamine <=> Phosphatidyl-N-dimethylethanolamine. S-Adenosyl-L-methionine + Phosphatidyl-N-methylethanolamine <=> S-Adenosyl-L-homocysteine + Phosphatidyl-N-dimethylethanolamine (R03424, EC 2.1.1.71). Catalysed by phosphatidylethanolamine/phosphatidyl-N-methylethanolamine N-methyltransferase: A0U92_11815.
3. Phosphatidyl-N-dimethylethanolamine <=> Phosphatidylcholine. S-Adenosyl-L-methionine + Phosphatidyl-N-dimethylethanolamine <=> S-Adenosyl-L-homocysteine + Phosphatidylcholine (R01320, EC 2.1.1.71). Catalysed by phosphatidylethanolamine/phosphatidyl-N-methylethanolamine N-methyltransferase: A0U92_11815.

Reaction sequence 40
1. Phosphatidate <=> CDP-diacylglycerol. CTP + Phosphatidate <=> Diphosphate + CDP-diacylglycerol (R01799, EC 2.7.7.41). Catalysed by phosphatidate cytidylyltransferase: A0U92_12185.
2. CDP-diacylglycerol <=> Phosphatidylserine. CDP-diacylglycerol + L-Serine <=> CMP + Phosphatidylserine (R01800, EC 2.7.8.8). Catalysed by CDP-diacylglycerol---serine O-phosphatidyltransferase: A0U92_04760.
3. Phosphatidylserine <=> Phosphatidylethanolamine. Phosphatidylserine <=> Phosphatidylethanolamine + CO2 (R02055, EC 4.1.1.65). Catalysed by phosphatidylserine decarboxylase: A0U92_04765.

Reaction sequence 41
1. Carbamoyl phosphate + L-Ornithine <=> L-Citrulline. Carbamoyl phosphate + L-Ornithine <=> Orthophosphate + L-Citrulline (R01398, EC 2.1.3.3). Catalysed by ornithine carbamoyltransferase: A0U92_16215.
2. L-Citrulline + L-Aspartate <=> N-(L-Arginino)succinate. ATP + L-Citrulline + L-Aspartate <=> AMP + Diphosphate + N-(L-Arginino)succinate (R01954, EC 6.3.4.5). Catalysed by argininosuccinate synthase: A0U92_09995.
3. N-(L-Arginino)succinate <=> L-Arginine + Fumarate. N-(L-Arginino)succinate <=> Fumarate + L-Arginine (R01086, EC 4.3.2.1). Catalysed by argininosuccinate lyase: A0U92_08320.

Reaction sequence 42
1. D-Fructose 6-phosphate <=> D-Mannose 6-phosphate. D-Mannose 6-phosphate <=> D-Fructose 6-phosphate (R00772, EC 5.3.1.8). Catalysed by mannose-1-phosphate guanylyltransferase / mannose-6-phosphate isomerase: cpsB (A0U92_11945).
2. D-Mannose 6-phosphate <=> D-Mannose 1-phosphate (R01818, EC 5.4.2.8). Catalysed by phosphomannomutase: A0U92_07795.
3. D-Mannose 1-phosphate <=> GDP-mannose. GTP + D-Mannose 1-phosphate <=> Diphosphate + GDP-mannose (R00885, EC 2.7.7.13). Catalysed by mannose-1-phosphate guanylyltransferase / mannose-6-phosphate isomerase: cpsB.

Reaction sequence 43
1. L-Serine <=> O-Acetyl-L-serine. L-Serine + Acetyl-CoA <=> O-Acetyl-L-serine + CoA (R00586, EC 2.3.1.30). Catalysed by serine O-acetyltransferase: A0U92_05930, A0U92_08885.
2. O-Acetyl-L-serine + Hydrogen sulfide <=> L-Cysteine. O-Acetyl-L-serine + Hydrogen sulfide <=> L-Cysteine + Acetate (R00897, EC 2.5.1.47). Catalysed by cysteine synthase: A0U92_08040, A0U92_09300.

Reaction sequence 44
1. L-Glutamate <=> gamma-L-Glutamyl-L-cysteine. ATP + L-Glutamate + L-Cysteine <=> ADP + Orthophosphate + gamma-L-Glutamyl-L-cysteine (R00894, EC 6.3.2.2). Catalysed by glutamate---cysteine ligase: A0U92_13210.
2. gamma-L-Glutamyl-L-cysteine <=> Glutathione. ATP + gamma-L-Glutamyl-L-cysteine + Glycine <=> ADP + Orthophosphate + Glutathione (R00497, EC 6.3.2.3). Catalysed by glutathione synthase: A0U92_11820.

Reaction sequence 45
1. (S)-Malate <=> Pyruvate + CO2. (S)-Malate + NADP+ <=> Pyruvate + CO2 + NADPH + H+ (R00216, EC 1.1.1.40). Catalysed by malate dehydrogenase (oxaloacetate-decarboxylating)(NADP+): A0U92_04375.
2. Pyruvate <=> Phosphoenolpyruvate. ATP + Pyruvate + Orthophosphate <=> AMP + Phosphoenolpyruvate + Diphosphate (R00206, EC 2.7.9.1). Catalysed by pyruvate, orthophosphate dikinase: A0U92_03950.

Reaction sequence 46
1. L-Proline <=> (S)-1-Pyrroline-5-carboxylate. L-Proline + Quinone <=> (S)-1-Pyrroline-5-carboxylate + Hydroquinone (R01253, EC 1.5.5.2). Catalysed by RHH-type transcriptional regulator, proline utilization regulon repressor / proline dehydrogenase / delta 1-pyrroline-5-carboxylate dehydrogenase: putA (A0U92_03025).
2. (S)-1-Pyrroline-5-carboxylate <=> L-Glutamate 5-semialdehyde. L-Glutamate 5-semialdehyde <=> (S)-1-Pyrroline-5-carboxylate + H2O (R03314). Non-enzymatic.
3. L-Glutamate 5-semialdehyde <=> L-Glutamate. L-Glutamate 5-semialdehyde + NADP+ + H2O <=> L-Glutamate + NADPH + H+ (R13148, EC 1.2.1.88). Catalysed by RHH-type transcriptional regulator, proline utilization regulon repressor / proline dehydrogenase / delta 1-pyrroline-5-carboxylate dehydrogenase: putA.

Reaction sequence 47
1. UDP-glucose <=> UDP-glucuronate. UDP-glucose + H2O + 2 NAD+ <=> UDP-glucuronate + 2 NADH + 2 H+ (R00286, EC 1.1.1.22). Catalysed by UDPglucose 6-dehydrogenase: A0U92_04885.
2. UDP-glucuronate <=> UDP-D-galacturonate (R01385, EC 5.1.3.6). Catalysed by UDP-glucuronate 4-epimerase: A0U92_06140.

Reaction sequence 48
1. UDP-glucose <=> UDP-alpha-D-galactose (R00291, EC 5.1.3.2). Catalysed by UDP-glucose 4-epimerase: A0U92_07470.
2. UDP-alpha-D-galactose <=> UDP-alpha-D-galactofuranose (R00505, EC 5.4.99.9). Catalysed by UDP-galactopyranose mutase: A0U92_13470.

Reaction sequence 49 (genes listed for only part of it)
1. Acetyl-CoA + Oxaloacetate <=> Citrate. Reaction R00351 (gltA, A0U92_06770), as in step 1 of reaction sequence 10.
2. Citrate <=> Isocitrate. Reaction R01325 (A0U92_09880, A0U92_06420), as in step 2 of reaction sequence 10. Then: Reaction R01900 (A0U92_09880, A0U92_06420), as in step 2 of reaction sequence 10. Alternatively: Reaction R01324 (A0U92_09880, A0U92_06420), as in step 2 of reaction sequence 10.
3. Isocitrate <=> 2-Oxoglutarate. Reaction R01899 (A0U92_11380), as in step 3 of reaction sequence 10. Then: Reaction R00268 (A0U92_11380), as in step 3 of reaction sequence 10. Alternatively: Reaction R00267 (A0U92_11380), as in step 3 of reaction sequence 10. Alternatively: Reaction R00709 (A0U92_13830), as in step 3 of reaction sequence 10.
4. 2-Oxoglutarate + Enzyme N6-(lipoyl)lysine => [Dihydrolipoyllysine-residue succinyltransferase] S-succinyldihydrolipoyllysine. Reaction R00621 then R03316 or R01700. No gene is listed for this step.
5. [Dihydrolipoyllysine-residue succinyltransferase] S-succinyldihydrolipoyllysine => Succinyl-CoA + Enzyme N6-(dihydrolipoyl)lysine. Succinyl-CoA + Enzyme N6-(dihydrolipoyl)lysine <=> CoA + [Dihydrolipoyllysine-residue succinyltransferase] S-succinyldihydrolipoyllysine (R02570, EC 2.3.1.61). Catalysed by 2-oxoglutarate dehydrogenase E2 component (dihydrolipoamide succinyltransferase): A0U92_01320.
6. Enzyme N6-(dihydrolipoyl)lysine <=> Enzyme N6-(lipoyl)lysine. Enzyme N6-(dihydrolipoyl)lysine + NAD+ <=> Enzyme N6-(lipoyl)lysine + NADH + H+ (R07618, EC 1.8.1.4). Catalysed by dihydrolipoyl dehydrogenase: A0U92_01325, A0U92_07035.
7. Succinyl-CoA <=> Succinate. ATP + Succinate + CoA <=> ADP + Orthophosphate + Succinyl-CoA (R00405, EC 6.2.1.5). Catalysed by succinyl-CoA synthetase alpha subunit: A0U92_08200; succinyl-CoA synthetase beta subunit: sucC (A0U92_08205). Alternatively: Succinyl-CoA + Acetate <=> Acetyl-CoA + Succinate (R10343, EC 2.8.3.18). Catalysed by succinyl-CoA:acetate CoA-transferase: A0U92_08990.
8. Succinate <=> Fumarate. Reaction R02164 (A0U92_13420, A0U92_13425, A0U92_13410, A0U92_13415), as in step 6 of reaction sequence 16.
9. Fumarate <=> (S)-Malate. Reaction R01082 (A0U92_05690, fumC), as in step 7 of reaction sequence 16.
10. (S)-Malate <=> Oxaloacetate. Reaction R00361 (A0U92_06205), as in step 8 of reaction sequence 16.

Reaction sequence 50 (genes listed for only part of it)
1. CO2 + D-Ribulose 1,5-bisphosphate <=> 3-Phospho-D-glycerate. Reaction R00024. No gene is listed for this step.
2. 3-Phospho-D-glycerate <=> 3-Phospho-D-glyceroyl phosphate. Reaction R01512 (pgk), as in step 3 of reaction sequence 20.
3. 3-Phospho-D-glyceroyl phosphate <=> D-Glyceraldehyde 3-phosphate. Reaction R01061 (gapA), as in step 2 of reaction sequence 20.
4. D-Glyceraldehyde 3-phosphate <=> Glycerone phosphate. Reaction R01015 (A0U92_05000), as in step 1 of reaction sequence 20.
5. D-Glyceraldehyde 3-phosphate + Glycerone phosphate <=> D-Fructose 1,6-bisphosphate. D-Fructose 1,6-bisphosphate <=> Glycerone phosphate + D-Glyceraldehyde 3-phosphate (R01068, EC 4.1.2.13). Catalysed by fructose-bisphosphate aldolase, class I: A0U92_04650.
6. D-Fructose 1,6-bisphosphate <=> D-Fructose 6-phosphate. D-Fructose 1,6-bisphosphate + H2O <=> D-Fructose 6-phosphate + Orthophosphate (R00762, EC 3.1.3.11). Catalysed by fructose-1,6-bisphosphatase II / sedoheptulose-1,7-bisphosphatase: glpX (A0U92_07675).
7. D-Fructose 6-phosphate + D-Glyceraldehyde 3-phosphate <=> D-Erythrose 4-phosphate + D-Xylulose 5-phosphate. Reaction R01067 (A0U92_02040, A0U92_11635), as in step 8 of reaction sequence 2.
8. D-Erythrose 4-phosphate + Glycerone phosphate <=> Sedoheptulose 1,7-bisphosphate. Sedoheptulose 1,7-bisphosphate <=> Glycerone phosphate + D-Erythrose 4-phosphate (R01829, EC 4.1.2.13). Catalysed by fructose-bisphosphate aldolase, class I: A0U92_04650.
9. From the product of step 7: D-Erythrose 4-phosphate + D-Fructose 6-phosphate <=> Sedoheptulose 7-phosphate + D-Glyceraldehyde 3-phosphate. Reaction R08575 (A0U92_11630), as in step 7 of reaction sequence 2.
10. From the product of step 8: Sedoheptulose 1,7-bisphosphate <=> Sedoheptulose 7-phosphate. Sedoheptulose 1,7-bisphosphate + H2O <=> Sedoheptulose 7-phosphate + Orthophosphate (R01845, EC 3.1.3.11, 3.1.3.37). Catalysed by fructose-1,6-bisphosphatase II / sedoheptulose-1,7-bisphosphatase: glpX.
11. Sedoheptulose 7-phosphate + D-Glyceraldehyde 3-phosphate <=> D-Ribose 5-phosphate + D-Xylulose 5-phosphate. Reaction R01641 (A0U92_02040, A0U92_11635), as in step 6 of reaction sequence 2.
12. D-Ribose 5-phosphate <=> D-Ribulose 5-phosphate. Reaction R01056 (A0U92_11610), as in step 5 of reaction sequence 2.
13. From the product of step 11: D-Xylulose 5-phosphate <=> D-Ribulose 5-phosphate. Reaction R01529 (A0U92_06715), as in step 4 of reaction sequence 2.
14. D-Ribulose 5-phosphate <=> D-Ribulose 1,5-bisphosphate. Reaction R01523. No gene is listed for this step.

Reaction sequence 51 (genes listed for only part of it)
1. GTP <=> Formamidopyrimidine nucleoside triphosphate. Reaction R00428 (A0U92_09270), as in step 1 of reaction sequence 11.
2. Formamidopyrimidine nucleoside triphosphate <=> 2,5-Diaminopyrimidine nucleoside triphosphate. Reaction R05046 (A0U92_09270), as in step 2 of reaction sequence 11.
3. 2,5-Diaminopyrimidine nucleoside triphosphate <=> 2,5-Diamino-6-(5'-triphosphoryl-3',4'-trihydroxy-2'-oxopentyl)-amino-4-oxopyrimidine. Reaction R05048 (A0U92_09270), as in step 3 of reaction sequence 11.
4. 2,5-Diamino-6-(5'-triphosphoryl-3',4'-trihydroxy-2'-oxopentyl)-amino-4-oxopyrimidine <=> 7,8-Dihydroneopterin 3'-triphosphate. Reaction R04639 (A0U92_09270), as in step 4 of reaction sequence 11.
5. 7,8-Dihydroneopterin 3'-triphosphate <=> Dihydroneopterin phosphate. Reaction R04638. No gene is listed for this step.
6. Dihydroneopterin phosphate <=> 7,8-Dihydroneopterin. Reaction R04621. No gene is listed for this step.
7. 7,8-Dihydroneopterin <=> 6-(Hydroxymethyl)-7,8-dihydropterin. 7,8-Dihydroneopterin <=> Glycolaldehyde + 6-(Hydroxymethyl)-7,8-dihydropterin (R03504, EC 4.1.2.25). Catalysed by 7,8-dihydroneopterin aldolase/epimerase/oxygenase: A0U92_09945.
8. 6-(Hydroxymethyl)-7,8-dihydropterin <=> 6-Hydroxymethyl-7,8-dihydropterin diphosphate. ATP + 6-(Hydroxymethyl)-7,8-dihydropterin <=> AMP + 6-Hydroxymethyl-7,8-dihydropterin diphosphate (R03503, EC 2.7.6.3). Catalysed by 2-amino-4-hydroxy-6-hydroxymethyldihydropteridine diphosphokinase: A0U92_12235.
9. From the product of step 7: 6-(Hydroxymethyl)-7,8-dihydropterin <=> Dihydropteroate. 6-(Hydroxymethyl)-7,8-dihydropterin + 4-Aminobenzoate <=> Dihydropteroate + H2O (R03066, EC 2.5.1.15). Catalysed by dihydropteroate synthase: A0U92_08890.
10. From the product of step 8: 6-Hydroxymethyl-7,8-dihydropterin diphosphate <=> Dihydropteroate. 6-Hydroxymethyl-7,8-dihydropterin diphosphate + 4-Aminobenzoate <=> Diphosphate + Dihydropteroate (R03067, EC 2.5.1.15). Catalysed by dihydropteroate synthase: A0U92_08890.
11. Dihydropteroate <=> Dihydrofolate. ATP + Dihydropteroate + L-Glutamate <=> ADP + Orthophosphate + Dihydrofolate (R02237, EC 6.3.2.12, 6.3.2.17). Catalysed by dihydrofolate synthase / folylpolyglutamate synthase: A0U92_01515.
12. Dihydrofolate <=> Tetrahydrofolate. Reaction R00936 or R00939. No gene is listed for this step.

Reaction sequence 52 (genes listed for only part of it)
1. L-Methionine <=> S-Adenosyl-L-methionine. Orthophosphate + Diphosphate + S-Adenosyl-L-methionine <=> ATP + L-Methionine + H2O (R00177, EC 2.5.1.6). Catalysed by S-adenosylmethionine synthetase: A0U92_04145.
2. S-Adenosyl-L-methionine <=> S-Adenosylmethioninamine. S-Adenosyl-L-methionine + H+ <=> S-Adenosylmethioninamine + CO2 (R00178, EC 4.1.1.50). Catalysed by S-adenosylmethionine decarboxylase: A0U92_12390.
3. S-Adenosylmethioninamine <=> 5'-Methylthioadenosine. S-Adenosylmethioninamine + Putrescine <=> 5'-Methylthioadenosine + Spermidine (R01920, EC 2.5.1.16). Catalysed by spermidine synthase: A0U92_12385.
4. 5'-Methylthioadenosine <=> 5-Methylthio-D-ribose. Reaction R01401. No gene is listed for this step.
5. 5-Methylthio-D-ribose <=> S-Methyl-5-thio-D-ribose 1-phosphate. ATP + 5-Methylthio-D-ribose <=> ADP + S-Methyl-5-thio-D-ribose 1-phosphate (R04143, EC 2.7.1.100). Catalysed by 5-methylthioribose kinase: A0U92_11290.
  Alternative to steps 4-5: 5'-Methylthioadenosine <=> S-Methyl-5-thio-D-ribose 1-phosphate. 5'-Methylthioadenosine + Orthophosphate <=> Adenine + S-Methyl-5-thio-D-ribose 1-phosphate (R01402, EC 2.4.2.28). Catalysed by 5'-methylthioadenosine phosphorylase: A0U92_00365; purine-nucleoside/S-methyl-5'-thioadenosine phosphorylase / adenosine deaminase: A0U92_12305.
6. S-Methyl-5-thio-D-ribose 1-phosphate <=> S-Methyl-5-thio-D-ribulose 1-phosphate (R04420, EC 5.3.1.23). Catalysed by methylthioribose-1-phosphate isomerase: A0U92_08025.
7. S-Methyl-5-thio-D-ribulose 1-phosphate <=> 2,3-Diketo-5-methylthiopentyl-1-phosphate. S-Methyl-5-thio-D-ribulose 1-phosphate <=> 2,3-Diketo-5-methylthiopentyl-1-phosphate + H2O (R07392, EC 4.2.1.109). Catalysed by methylthioribulose-1-phosphate dehydratase: A0U92_00770.
8. 2,3-Diketo-5-methylthiopentyl-1-phosphate <=> 2-Hydroxy-3-keto-5-methylthiopentenyl-1-phosphate. Reaction R07393. No gene is listed for this step.
9. 2-Hydroxy-3-keto-5-methylthiopentenyl-1-phosphate <=> 1,2-Dihydroxy-5-(methylthio)pent-1-en-3-one. Reaction R07394. No gene is listed for this step.
  Alternative to steps 8-9: 2,3-Diketo-5-methylthiopentyl-1-phosphate <=> 1,2-Dihydroxy-5-(methylthio)pent-1-en-3-one. 2,3-Diketo-5-methylthiopentyl-1-phosphate + H2O <=> 1,2-Dihydroxy-5-(methylthio)pent-1-en-3-one + Orthophosphate (R07395, EC 3.1.3.77). Catalysed by enolase-phosphatase E1: A0U92_00760.
10. 1,2-Dihydroxy-5-(methylthio)pent-1-en-3-one <=> 4-Methylthio-2-oxobutanoic acid. 1,2-Dihydroxy-5-(methylthio)pent-1-en-3-one + Oxygen <=> 4-Methylthio-2-oxobutanoic acid + Formate (R07364, EC 1.13.11.54). Catalysed by 1,2-dihydroxy-3-keto-5-methylthiopentene dioxygenase: A0U92_00765.
11. 4-Methylthio-2-oxobutanoic acid => L-Methionine. Reaction R07396 or R12507. No gene is listed for this step.

Reaction sequence 53 (genes listed for only part of it)
1. UDP-N-acetyl-alpha-D-glucosamine <=> UDP-3-O-(3-hydroxytetradecanoyl)-N-acetylglucosamine. (3R)-3-Hydroxytetradecanoyl-[acyl-carrier protein] + UDP-N-acetyl-alpha-D-glucosamine <=> Acyl-carrier protein + UDP-3-O-(3-hydroxytetradecanoyl)-N-acetylglucosamine (R04567, EC 2.3.1.129). Catalysed by UDP-N-acetylglucosamine acyltransferase: A0U92_12150.
2. UDP-3-O-(3-hydroxytetradecanoyl)-N-acetylglucosamine <=> UDP-3-O-(3-hydroxytetradecanoyl)-D-glucosamine. UDP-3-O-(3-hydroxytetradecanoyl)-N-acetylglucosamine + H2O <=> UDP-3-O-(3-hydroxytetradecanoyl)-D-glucosamine + Acetate (R04587, EC 3.5.1.108). Catalysed by UDP-3-O-[3-hydroxymyristoyl] N-acetylglucosamine deacetylase: A0U92_03970.
3. UDP-3-O-(3-hydroxytetradecanoyl)-D-glucosamine <=> UDP-2,3-bis(3-hydroxytetradecanoyl)glucosamine. UDP-3-O-(3-hydroxytetradecanoyl)-D-glucosamine + (3R)-3-Hydroxytetradecanoyl-[acyl-carrier protein] <=> UDP-2,3-bis(3-hydroxytetradecanoyl)glucosamine + Acyl-carrier protein (R04550, EC 2.3.1.191). Catalysed by UDP-3-O-[3-hydroxymyristoyl] glucosamine N-acyltransferase: A0U92_12160.
4. UDP-2,3-bis(3-hydroxytetradecanoyl)glucosamine <=> Lipid X. UDP-2,3-bis(3-hydroxytetradecanoyl)glucosamine + H2O <=> UMP + Lipid X (R04549, EC 3.6.1.54). Catalysed by UDP-2,3-diacylglucosamine hydrolase: A0U92_12145.
5. UDP-2,3-bis(3-hydroxytetradecanoyl)glucosamine + Lipid X <=> Lipid A disaccharide. UDP-2,3-bis(3-hydroxytetradecanoyl)glucosamine + Lipid X <=> UDP + Lipid A disaccharide (R04606, EC 2.4.1.182). Catalysed by lipid-A-disaccharide synthase: A0U92_05100.
6. Lipid A disaccharide <=> 2,3,2'3'-Tetrakis(3-hydroxytetradecanoyl)-D-glucosaminyl-1,6-beta-D-glucosamine 1,4'-bisphosphate. ATP + Lipid A disaccharide <=> ADP + 2,3,2'3'-Tetrakis(3-hydroxytetradecanoyl)-D-glucosaminyl-1,6-beta-D-glucosamine 1,4'-bisphosphate (R04657, EC 2.7.1.130). Catalysed by tetraacyldisaccharide 4'-kinase: A0U92_05825.
7. 2,3,2'3'-Tetrakis(3-hydroxytetradecanoyl)-D-glucosaminyl-1,6-beta-D-glucosamine 1,4'-bisphosphate <=> 3-Deoxy-D-manno-octulosonyl-lipid IV(A). 2,3,2'3'-Tetrakis(3-hydroxytetradecanoyl)-D-glucosaminyl-1,6-beta-D-glucosamine 1,4'-bisphosphate + CMP-3-deoxy-D-manno-octulosonate <=> 3-Deoxy-D-manno-octulosonyl-lipid IV(A) + CMP (R04658, EC 2.4.99.12). Catalysed by 3-deoxy-D-manno-octulosonic-acid transferase: A0U92_05830.
8. 3-Deoxy-D-manno-octulosonyl-lipid IV(A) <=> KDO2-lipid IVA. 3-Deoxy-D-manno-octulosonyl-lipid IV(A) + CMP-3-deoxy-D-manno-octulosonate <=> KDO2-lipid IVA + CMP (R05074, EC 2.4.99.13). Catalysed by 3-deoxy-D-manno-octulosonic-acid transferase: A0U92_05830.
9. KDO2-lipid IVA <=> Lauroyl-KDO2-lipid IV(A). Dodecanoyl-[acyl-carrier protein] + KDO2-lipid IVA <=> Lauroyl-KDO2-lipid IV(A) + Acyl-carrier protein (R05146, EC 2.3.1.241). Catalysed by Kdo2-lipid IVA lauroyltransferase/acyltransferase: A0U92_05820, A0U92_13000.
10. Lauroyl-KDO2-lipid IV(A) <=> KDO2-lipid A. Reaction R05075. No gene is listed for this step.

Reaction sequence 54 (genes listed for only part of it)
1. L-Aspartate <=> 4-Phospho-L-aspartate. Reaction R00480 (A0U92_05280), as in step 1 of reaction sequence 6.
2. 4-Phospho-L-aspartate <=> L-Aspartate 4-semialdehyde. Reaction R02291 (A0U92_13405), as in step 2 of reaction sequence 6.
3. L-Aspartate 4-semialdehyde <=> L-Homoserine. Reaction R01773 (A0U92_07680), as in step 3 of reaction sequence 21. Alternatively: Reaction R01775 (A0U92_07680), as in step 3 of reaction sequence 21.
4. L-Homoserine <=> O-Succinyl-L-homoserine. Succinyl-CoA + L-Homoserine <=> CoA + O-Succinyl-L-homoserine (R01777, EC 2.3.1.46). Catalysed by homoserine O-acetyltransferase/O-succinyltransferase: metX (A0U92_16770).
5. O-Succinyl-L-homoserine <=> L-Cystathionine. Reaction R03260. No gene is listed for this step.
6. From the product of step 3: L-Homoserine <=> O-Phospho-L-homoserine. Reaction R01771 (A0U92_11355), as in step 4 of reaction sequence 21.
7. O-Phospho-L-homoserine <=> L-Cystathionine. Reaction R13363. No gene is listed for this step.
8. L-Cystathionine <=> L-Homocysteine. L-Cystathionine + H2O <=> L-Homocysteine + Ammonia + Pyruvate (R01286, EC 4.4.1.13). Catalysed by cysteine-S-conjugate beta-lyase: A0U92_00410.
9. L-Homocysteine <=> L-Methionine. 5-Methyltetrahydrofolate + L-Homocysteine <=> Tetrahydrofolate + L-Methionine (R00946, EC 2.1.1.13). Catalysed by 5-methyltetrahydrofolate--homocysteine methyltransferase: A0U92_14175. Alternatively: 5-Methyltetrahydropteroyltri-L-glutamate + L-Homocysteine <=> Tetrahydropteroyltri-L-glutamate + L-Methionine (R04405, EC 2.1.1.14). Catalysed by 5-methyltetrahydropteroyltriglutamate--homocysteine methyltransferase: A0U92_01045.

Reaction sequence 55 (genes listed for only part of it)
1. GTP <=> 2,5-Diamino-6-(5-phospho-D-ribosylamino)pyrimidin-4(3H)-one. GTP + 4 H2O <=> Formate + 2,5-Diamino-6-(5-phospho-D-ribosylamino)pyrimidin-4(3H)-one + 2 Orthophosphate (R00425, EC 3.5.4.25). Catalysed by 3,4-dihydroxy 2-butanone 4-phosphate synthase / GTP cyclohydrolase II: A0U92_02745.
2. 2,5-Diamino-6-(5-phospho-D-ribosylamino)pyrimidin-4(3H)-one <=> 5-Amino-6-(5'-phosphoribosylamino)uracil. 2,5-Diamino-6-(5-phospho-D-ribosylamino)pyrimidin-4(3H)-one + H2O <=> 5-Amino-6-(5'-phosphoribosylamino)uracil + Ammonia (R03459, EC 3.5.4.26). Catalysed by diaminohydroxyphosphoribosylaminopyrimidine deaminase / 5-amino-6-(5-phosphoribosylamino)uracil reductase: A0U92_02735.
3. 5-Amino-6-(5'-phosphoribosylamino)uracil <=> 5-Amino-6-(5'-phospho-D-ribitylamino)uracil. 5-Amino-6-(5'-phospho-D-ribitylamino)uracil + NADP+ <=> 5-Amino-6-(5'-phosphoribosylamino)uracil + NADPH + H+ (R03458, EC 1.1.1.193). Catalysed by diaminohydroxyphosphoribosylaminopyrimidine deaminase / 5-amino-6-(5-phosphoribosylamino)uracil reductase: A0U92_02735.
4. 5-Amino-6-(5'-phospho-D-ribitylamino)uracil <=> 5-Amino-6-(1-D-ribitylamino)uracil. Reaction R07280. No gene is listed for this step.
5. New starting compound: D-Ribulose 5-phosphate <=> L-3,4-Dihydroxybutan-2-one 4-phosphate. D-Ribulose 5-phosphate <=> L-3,4-Dihydroxybutan-2-one 4-phosphate + Formate (R07281, EC 4.1.99.12). Catalysed by 3,4-dihydroxy 2-butanone 4-phosphate synthase / GTP cyclohydrolase II: A0U92_02745.
6. 5-Amino-6-(1-D-ribitylamino)uracil + L-3,4-Dihydroxybutan-2-one 4-phosphate <=> 6,7-Dimethyl-8-(D-ribityl)lumazine. 5-Amino-6-(1-D-ribitylamino)uracil + L-3,4-Dihydroxybutan-2-one 4-phosphate <=> 6,7-Dimethyl-8-(D-ribityl)lumazine + 2 H2O + Orthophosphate (R04457, EC 2.5.1.78). Catalysed by 6,7-dimethyl-8-ribityllumazine synthase: A0U92_02750.
7. 6,7-Dimethyl-8-(D-ribityl)lumazine <=> Riboflavin. 2 6,7-Dimethyl-8-(D-ribityl)lumazine <=> Riboflavin + 5-Amino-6-(1-D-ribitylamino)uracil (R00066, EC 2.5.1.9). Catalysed by riboflavin synthase: A0U92_02740.
8. Riboflavin <=> FMN. ATP + Riboflavin <=> ADP + FMN (R00549, EC 2.7.1.26). Catalysed by riboflavin kinase / FMN adenylyltransferase: A0U92_00755.
9. FMN <=> FAD. ATP + FMN <=> Diphosphate + FAD (R00161, EC 2.7.7.2). Catalysed by riboflavin kinase / FMN adenylyltransferase: A0U92_00755.

Reaction sequence 56 (genes listed for only part of it)
1. L-Glutamate <=> L-Glutamyl-tRNA(Glu). tRNA(Glu) + L-Glutamate + ATP <=> L-Glutamyl-tRNA(Glu) + Diphosphate + AMP (R05578, EC 6.1.1.17). Catalysed by glutamyl-tRNA synthetase: A0U92_08095, A0U92_09350.
2. L-Glutamyl-tRNA(Glu) <=> (S)-4-Amino-5-oxopentanoate. Reaction R04109. No gene is listed for this step.
3. (S)-4-Amino-5-oxopentanoate <=> 5-Aminolevulinate. Reaction R02272. No gene is listed for this step.
4. 5-Aminolevulinate <=> Porphobilinogen. 2 5-Aminolevulinate <=> Porphobilinogen + 2 H2O (R00036, EC 4.2.1.24). Catalysed by porphobilinogen synthase: A0U92_10620.
5. Porphobilinogen <=> Hydroxymethylbilane. 4 Porphobilinogen + H2O <=> Hydroxymethylbilane + 4 Ammonia (R00084, EC 2.5.1.61). Catalysed by hydroxymethylbilane synthase: A0U92_04240.
6. Hydroxymethylbilane <=> Uroporphyrinogen III. Hydroxymethylbilane <=> Uroporphyrinogen III + H2O (R03165, EC 4.2.1.75). Catalysed by uroporphyrinogen-III synthase: A0U92_04235.
7. Uroporphyrinogen III <=> Coproporphyrinogen III. Uroporphyrinogen III <=> Coproporphyrinogen III + 4 CO2 (R03197, EC 4.1.1.37). Catalysed by uroporphyrinogen decarboxylase: A0U92_16160.
8. Coproporphyrinogen III <=> Protoporphyrinogen IX. Coproporphyrinogen III + Oxygen <=> Protoporphyrinogen IX + 2 CO2 + 2 H2O (R03220, EC 1.3.3.3). Catalysed by coproporphyrinogen III oxidase: A0U92_16820.
9. Protoporphyrinogen IX <=> Protoporphyrin. Protoporphyrinogen IX + 3 Acceptor <=> Protoporphyrin + 3 Reduced acceptor (R12605, EC 1.3.99.-). Catalysed by protoporphyrinogen IX oxidase: A0U92_16170.
10. Protoporphyrin <=> Heme. Protoporphyrin + Fe2+ <=> Heme + 2 H+ (R00310, EC 4.98.1.1). Catalysed by protoporphyrin/coproporphyrin ferrochelatase: hemH (A0U92_00665).

Reaction sequence 57 (genes listed for only part of it)
1. D-Glyceraldehyde 3-phosphate + Pyruvate <=> 1-Deoxy-D-xylulose 5-phosphate. Pyruvate + D-Glyceraldehyde 3-phosphate <=> 1-Deoxy-D-xylulose 5-phosphate + CO2 (R05636, EC 2.2.1.7). Catalysed by 1-deoxy-D-xylulose-5-phosphate synthase: A0U92_09905, A0U92_13010.
2. 1-Deoxy-D-xylulose 5-phosphate <=> 2-C-Methyl-D-erythritol 4-phosphate. 2-C-Methyl-D-erythritol 4-phosphate + NADP+ <=> 1-Deoxy-D-xylulose 5-phosphate + NADPH + H+ (R05688, EC 1.1.1.267). Catalysed by 1-deoxy-D-xylulose-5-phosphate reductoisomerase: A0U92_12180.
3. 2-C-Methyl-D-erythritol 4-phosphate <=> 4-(Cytidine 5'-diphospho)-2-C-methyl-D-erythritol. 2-C-Methyl-D-erythritol 4-phosphate + CTP <=> 4-(Cytidine 5'-diphospho)-2-C-methyl-D-erythritol + Diphosphate (R05633, EC 2.7.7.60). Catalysed by 2-C-methyl-D-erythritol 4-phosphate cytidylyltransferase / 2-C-methyl-D-erythritol 2,4-cyclodiphosphate synthase: A0U92_13220.
4. 4-(Cytidine 5'-diphospho)-2-C-methyl-D-erythritol <=> 2-Phospho-4-(cytidine 5'-diphospho)-2-C-methyl-D-erythritol. 4-(Cytidine 5'-diphospho)-2-C-methyl-D-erythritol + ATP <=> 2-Phospho-4-(cytidine 5'-diphospho)-2-C-methyl-D-erythritol + ADP (R05634, EC 2.7.1.148). Catalysed by 4-diphosphocytidyl-2-C-methyl-D-erythritol kinase: A0U92_01895.
5. 2-Phospho-4-(cytidine 5'-diphospho)-2-C-methyl-D-erythritol <=> 2-C-Methyl-D-erythritol 2,4-cyclodiphosphate. 2-Phospho-4-(cytidine 5'-diphospho)-2-C-methyl-D-erythritol <=> 2-C-Methyl-D-erythritol 2,4-cyclodiphosphate + CMP (R05637, EC 4.6.1.12). Catalysed by 2-C-methyl-D-erythritol 4-phosphate cytidylyltransferase / 2-C-methyl-D-erythritol 2,4-cyclodiphosphate synthase: A0U92_13220.
6. 2-C-Methyl-D-erythritol 2,4-cyclodiphosphate <=> 1-Hydroxy-2-methyl-2-butenyl 4-diphosphate. 2-C-Methyl-D-erythritol 2,4-cyclodiphosphate + 2 Reduced ferredoxin <=> 1-Hydroxy-2-methyl-2-butenyl 4-diphosphate + H2O + 2 Oxidized ferredoxin (R08689, EC 1.17.7.1). Catalysed by (E)-4-hydroxy-3-methylbut-2-enyl-diphosphate synthase: A0U92_05295. Alternatively: 1-Hydroxy-2-methyl-2-butenyl 4-diphosphate + H2O + Oxidized flavodoxin <=> 2-C-Methyl-D-erythritol 2,4-cyclodiphosphate + Reduced flavodoxin (R10859, EC 1.17.7.3). Catalysed by (E)-4-hydroxy-3-methylbut-2-enyl-diphosphate synthase: A0U92_05295.
7. 1-Hydroxy-2-methyl-2-butenyl 4-diphosphate <=> Isopentenyl diphosphate. 1-Hydroxy-2-methyl-2-butenyl 4-diphosphate + 2 Reduced ferredoxin + 2 H+ <=> Isopentenyl diphosphate + 2 Oxidized ferredoxin + H2O (R05884, EC 1.17.7.4). Catalysed by 4-hydroxy-3-methylbut-2-en-1-yl diphosphate reductase: ispH (A0U92_11350).
8. Isopentenyl diphosphate <=> Dimethylallyl diphosphate. Reaction R01123. No gene is listed for this step.

Reaction sequence 58
1. L-Glutamine <=> Carbamoyl phosphate. 2 ATP + L-Glutamine + HCO3- + H2O <=> 2 ADP + Orthophosphate + L-Glutamate + Carbamoyl phosphate (R00575, EC 6.3.5.5). Catalysed by carbamoyl-phosphate synthase large subunit: A0U92_10145; carbamoyl-phosphate synthase small subunit: A0U92_10135.
2. Carbamoyl phosphate <=> N-Carbamoyl-L-aspartate. Carbamoyl phosphate + L-Aspartate <=> Orthophosphate + N-Carbamoyl-L-aspartate (R01397, EC 2.1.3.2). Catalysed by aspartate carbamoyltransferase catalytic subunit: pyrB (A0U92_09345).
3. N-Carbamoyl-L-aspartate <=> (S)-Dihydroorotate. (S)-Dihydroorotate + H2O <=> N-Carbamoyl-L-aspartate (R01993, EC 3.5.2.3). Catalysed by dihydroorotase: A0U92_04970, A0U92_09340.
4. (S)-Dihydroorotate <=> Orotate. (S)-Dihydroorotate + Quinone <=> Orotate + Hydroquinone (R01868, EC 1.3.5.2). Catalysed by dihydroorotate dehydrogenase: A0U92_01425.
5. Orotate + 5-Phospho-alpha-D-ribose 1-diphosphate <=> Orotidine 5'-phosphate. Orotidine 5'-phosphate + Diphosphate <=> Orotate + 5-Phospho-alpha-D-ribose 1-diphosphate (R01870, EC 2.4.2.10). Catalysed by orotate phosphoribosyltransferase: A0U92_09050.
6. Orotidine 5'-phosphate <=> UMP. Orotidine 5'-phosphate <=> UMP + CO2 (R00965, EC 4.1.1.23). Catalysed by orotidine-5'-phosphate decarboxylase: A0U92_15905.

Reaction sequence 59 (genes listed for only part of it)
1. L-Glutamyl-tRNA(Glu) <=> (S)-4-Amino-5-oxopentanoate. Reaction R04109. No gene is listed for this step.
2. (S)-4-Amino-5-oxopentanoate <=> 5-Aminolevulinate. Reaction R02272. No gene is listed for this step.
3. 5-Aminolevulinate <=> Porphobilinogen. Reaction R00036 (A0U92_10620), as in step 4 of reaction sequence 56.
4. Porphobilinogen <=> Hydroxymethylbilane. Reaction R00084 (A0U92_04240), as in step 5 of reaction sequence 56.
5. Hydroxymethylbilane <=> Uroporphyrinogen III. Reaction R03165 (A0U92_04235), as in step 6 of reaction sequence 56.
6. Uroporphyrinogen III <=> Precorrin 2. 2 S-Adenosyl-L-methionine + Uroporphyrinogen III <=> 2 S-Adenosyl-L-homocysteine + Precorrin 2 (R03194, EC 2.1.1.107). Catalysed by uroporphyrin-III C-methyltransferase / precorrin-2 dehydrogenase / sirohydrochlorin ferrochelatase: A0U92_06975.
7. Precorrin 2 <=> Sirohydrochlorin. Precorrin 2 + NAD+ <=> Sirohydrochlorin + NADH + H+ (R03947, EC 1.3.1.76). Catalysed by uroporphyrin-III C-methyltransferase / precorrin-2 dehydrogenase / sirohydrochlorin ferrochelatase: A0U92_06975.
8. Sirohydrochlorin <=> Siroheme. Siroheme + 2 H+ <=> Fe2+ + Sirohydrochlorin (R02864, EC 4.99.1.4). Catalysed by uroporphyrin-III C-methyltransferase / precorrin-2 dehydrogenase / sirohydrochlorin ferrochelatase: A0U92_06975.

Reaction sequence 60 (genes listed for only part of it)
1. Sulfur-carrier protein <=> Adenylyl-[sulfur-carrier protein]. Reaction R07459. No gene is listed for this step.
2. Adenylyl-[sulfur-carrier protein] <=> Thiocarboxy-[sulfur-carrier protein]. Reaction R07461. No gene is listed for this step.
3. New starting compound: Glycine <=> Iminoglycine. Glycine + Oxygen <=> Iminoglycine + Hydrogen peroxide (R07463, EC 1.4.3.19). Catalysed by glycine oxidase: A0U92_09395.
4. 1-Deoxy-D-xylulose 5-phosphate + Iminoglycine + Thiocarboxy-[sulfur-carrier protein] <=> 2-[(2R,5Z)-2-Carboxy-4-methylthiazol-5(2H)-ylidene]ethyl phosphate. 1-Deoxy-D-xylulose 5-phosphate + Iminoglycine + Thiocarboxy-[sulfur-carrier protein] <=> 2-[(2R,5Z)-2-Carboxy-4-methylthiazol-5(2H)-ylidene]ethyl phosphate + Sulfur-carrier protein + 2 H2O (R10247, EC 2.8.1.10). Catalysed by thiazole synthase: A0U92_09405.

Name of this pathway: Metabolic pathways - Acetobacter aceti
KEGG pathway aace01100
